Generated by homology with MetaCyc database (JunGeng/Microbiota-D3), a genome-scale metabolic model of an organism or community that the file does not name: subsystems with one or two reactions (part 2 of 4)

superpathway of glyoxylate cycle and fatty acid degradation
1. fumarase;fumarate hydratase;fumarase C;fumarase A;fumarase B (FUMHYDR-RXN), EC 4.2.1.2
   (S)-malate <-> fumarate + H2O  (system)
   Genes: WP_004609440.1

D-serine degradation
1. 2-iminopropanoate deaminase (RXN-15127), EC 3.5.99.10
   2-iminopropanoate + H2O -> ammonium + pyruvate  (system)
   Genes: WP_004608966.1

L-cysteine degradation II
1. 2-iminopropanoate deaminase (RXN-15127), EC 3.5.99.10
   2-iminopropanoate + H2O -> ammonium + pyruvate  (system)
   Genes: WP_004608966.1

L-serine degradation
1. 2-iminopropanoate deaminase (RXN-15127), EC 3.5.99.10
   2-iminopropanoate + H2O -> ammonium + pyruvate  (system)
   Genes: WP_004608966.1

L-tryptophan degradation II (via pyruvate)
1. 2-iminopropanoate deaminase (RXN-15127), EC 3.5.99.10
   2-iminopropanoate + H2O -> ammonium + pyruvate  (system)
   Genes: WP_004608966.1

felinine and 3-methyl-3-sulfanylbutan-1-ol biosynthesis
1. 2-iminopropanoate deaminase (RXN-15127), EC 3.5.99.10
   2-iminopropanoate + H2O -> ammonium + pyruvate  (system)
   Genes: WP_004608966.1

glutathione-mediated detoxification I
1. 2-iminopropanoate deaminase (RXN-15127), EC 3.5.99.10
   2-iminopropanoate + H2O -> ammonium + pyruvate  (system)
   Genes: WP_004608966.1

L-cysteine biosynthesis III (from L-homocysteine)
1. 2-iminobutanoate deaminase (RXN-15123), EC 3.5.99.10
   2-iminobutanoate + H+ + H2O -> 2-oxobutanoate + ammonium  (system)
   Genes: WP_004608966.1

L-methionine degradation II
1. 2-iminobutanoate deaminase (RXN-15123), EC 3.5.99.10
   2-iminobutanoate + H+ + H2O -> 2-oxobutanoate + ammonium  (system)
   Genes: WP_004608966.1

L-threonine degradation I
1. 2-iminobutanoate deaminase (RXN-15123), EC 3.5.99.10
   2-iminobutanoate + H+ + H2O -> 2-oxobutanoate + ammonium  (system)
   Genes: WP_004608966.1
2. phosphate propionyltransferase;phosphate propanoyltransferase (PTAALT-RXN), EC 2.3.1.222
   propanoyl-CoA + phosphate <-> CoA + propanoyl phosphate  (system)
   Genes: WP_004610108.1
   Evidence: PMID 17158662

hypoglycin biosynthesis
1. 2-iminobutanoate deaminase (RXN-15123), EC 3.5.99.10
   2-iminobutanoate + H+ + H2O -> 2-oxobutanoate + ammonium  (system)
   Genes: WP_004608966.1

methyl phomopsenoate biosynthesis
1. farnesyl diphosphate synthase;omega,E,E-farnesyl diphosphate synthase;farnesyl pyrophosphate synthase (FPPSYN-RXN), EC 2.5.1.10
   isopentenyl diphosphate + geranyl diphosphate -> (2E,6E)-farnesyl diphosphate + diphosphate  (system)
   Genes: WP_004609794.1

carbon tetrachloride degradation II
1. NADP-dependent formate dehydrogenase (FORMATE-DEHYDROGENASE-NADP+-RXN), EC 1.17.1.10
   formate + NADP+ <-> CO2 + NADPH  (system)
   Genes: WP_004610133.1

flavin biosynthesis I (bacteria and plants)
1. riboflavin kinase (RIBOFLAVINKIN-RXN), EC 2.7.1.26
   ATP + riboflavin -> ADP + FMN + H+  (system)
   Genes: WP_039903427.1
2. FAD synthetase;FMN adenylyltransferase (FADSYN-RXN), EC 2.7.7.2
   ATP + FMN + H+ -> FAD + diphosphate  (system)
   Genes: WP_039903427.1

flavin biosynthesis II (archaea)
1. FAD synthetase;FMN adenylyltransferase (FADSYN-RXN), EC 2.7.7.2
   ATP + FMN + H+ -> FAD + diphosphate  (system)
   Genes: WP_039903427.1

flavin biosynthesis III (fungi)
1. riboflavin kinase (RIBOFLAVINKIN-RXN), EC 2.7.1.26
   ATP + riboflavin -> ADP + FMN + H+  (system)
   Genes: WP_039903427.1
2. FAD synthetase;FMN adenylyltransferase (FADSYN-RXN), EC 2.7.7.2
   ATP + FMN + H+ -> FAD + diphosphate  (system)
   Genes: WP_039903427.1

flavin biosynthesis IV (mammalian)
1. riboflavin kinase (RIBOFLAVINKIN-RXN), EC 2.7.1.26
   ATP + riboflavin -> ADP + FMN + H+  (system)
   Genes: WP_039903427.1
2. FAD synthetase;FMN adenylyltransferase (FADSYN-RXN), EC 2.7.7.2
   ATP + FMN + H+ -> FAD + diphosphate  (system)
   Genes: WP_039903427.1

L-alanine biosynthesis III
1. cysteine desulfurase;L-cysteine:[protein cysteine] sulfurtransferase (RXN0-308)
   L-cysteine + -Cys- -> L-alanine + C15812  (system)
   Genes: WP_004608706.1

molybdenum cofactor biosynthesis
1. cysteine desulfurase;L-cysteine:[protein cysteine] sulfurtransferase (RXN0-308)
   L-cysteine + -Cys- -> L-alanine + C15812  (system)
   Genes: WP_004608706.1

tRNA-uridine 2-thiolation (cytoplasmic)
1. cysteine desulfurase;L-cysteine:[protein cysteine] sulfurtransferase (RXN0-308)
   L-cysteine + -Cys- -> L-alanine + C15812  (system)
   Genes: WP_004608706.1

tRNA-uridine 2-thiolation (mammalian mitochondria)
1. cysteine desulfurase;L-cysteine:[protein cysteine] sulfurtransferase (RXN0-308)
   L-cysteine + -Cys- -> L-alanine + C15812  (system)
   Genes: WP_004608706.1

tRNA-uridine 2-thiolation (thermophilic bacteria)
1. cysteine desulfurase;L-cysteine:[protein cysteine] sulfurtransferase (RXN0-308)
   L-cysteine + -Cys- -> L-alanine + C15812  (system)
   Genes: WP_004608706.1

thiazole biosynthesis I (facultative anaerobic bacteria)
1. cysteine desulfurase;L-cysteine:[protein cysteine] sulfurtransferase (RXN0-308)
   L-cysteine + -Cys- -> L-alanine + C15812  (system)
   Genes: WP_004608706.1
2. 1-deoxy-D-xylulose-5-phosphate synthase;1-deoxy-D-xylulose 5-phosphate synthase;1-deoxyxylulose-5-phosphate synthase (DXS-RXN), EC 2.2.1.7
   D-glyceraldehyde 3-phosphate + H+ + pyruvate -> CO2 + 1-deoxy-D-xylulose 5-phosphate  (system)
   Genes: WP_004609793.1

D-allose degradation
1. allose-6-phosphate isomerase (RXN0-303)
   aldehydo-D-allose 6-phosphate <-> D-allulose 6-phosphate  (system)
   Genes: WP_004610798.1

pyridoxal 5'-phosphate biosynthesis I
1. 1-deoxy-D-xylulose-5-phosphate synthase;1-deoxy-D-xylulose 5-phosphate synthase;1-deoxyxylulose-5-phosphate synthase (DXS-RXN), EC 2.2.1.7
   D-glyceraldehyde 3-phosphate + H+ + pyruvate -> CO2 + 1-deoxy-D-xylulose 5-phosphate  (system)
   Genes: WP_004609793.1

dTDP-3-acetamido-3,6-dideoxy-alpha-D-glucose biosynthesis
1. glucose-1-phosphate thymidylyltransferase;dTDP-glucose pyrophosphorylase (DTDPGLUCOSEPP-RXN), EC 2.7.7.24
   alpha-D-glucopyranose 1-phosphate + H+ + dTTP -> dTDP-alpha-D-glucose + diphosphate  (system)
   Genes: WP_004610834.1
2. dTDP-glucose 4,6-dehydratase;dTDP-D-glucose 4,6-dehydratase;dTDP-glucose-4,6-dehydratase (DTDPGLUCDEHYDRAT-RXN), EC 4.2.1.46
   dTDP-alpha-D-glucose -> dTDP-4-dehydro-6-deoxy-alpha-D-glucopyranose + H2O  (system)
   Genes: WP_004610832.1

dTDP-3-acetamido-alpha-D-fucose biosynthesis
1. glucose-1-phosphate thymidylyltransferase;dTDP-glucose pyrophosphorylase (DTDPGLUCOSEPP-RXN), EC 2.7.7.24
   alpha-D-glucopyranose 1-phosphate + H+ + dTTP -> dTDP-alpha-D-glucose + diphosphate  (system)
   Genes: WP_004610834.1
2. dTDP-glucose 4,6-dehydratase;dTDP-D-glucose 4,6-dehydratase;dTDP-glucose-4,6-dehydratase (DTDPGLUCDEHYDRAT-RXN), EC 4.2.1.46
   dTDP-alpha-D-glucose -> dTDP-4-dehydro-6-deoxy-alpha-D-glucopyranose + H2O  (system)
   Genes: WP_004610832.1

dTDP-6-deoxy-alpha-D-allose biosynthesis
1. glucose-1-phosphate thymidylyltransferase;dTDP-glucose pyrophosphorylase (DTDPGLUCOSEPP-RXN), EC 2.7.7.24
   alpha-D-glucopyranose 1-phosphate + H+ + dTTP -> dTDP-alpha-D-glucose + diphosphate  (system)
   Genes: WP_004610834.1
2. dTDP-glucose 4,6-dehydratase;dTDP-D-glucose 4,6-dehydratase;dTDP-glucose-4,6-dehydratase (DTDPGLUCDEHYDRAT-RXN), EC 4.2.1.46
   dTDP-alpha-D-glucose -> dTDP-4-dehydro-6-deoxy-alpha-D-glucopyranose + H2O  (system)
   Genes: WP_004610832.1

dTDP-D-beta-fucofuranose biosynthesis
1. glucose-1-phosphate thymidylyltransferase;dTDP-glucose pyrophosphorylase (DTDPGLUCOSEPP-RXN), EC 2.7.7.24
   alpha-D-glucopyranose 1-phosphate + H+ + dTTP -> dTDP-alpha-D-glucose + diphosphate  (system)
   Genes: WP_004610834.1
2. dTDP-glucose 4,6-dehydratase;dTDP-D-glucose 4,6-dehydratase;dTDP-glucose-4,6-dehydratase (DTDPGLUCDEHYDRAT-RXN), EC 4.2.1.46
   dTDP-alpha-D-glucose -> dTDP-4-dehydro-6-deoxy-alpha-D-glucopyranose + H2O  (system)
   Genes: WP_004610832.1

dTDP-D-desosamine biosynthesis
1. glucose-1-phosphate thymidylyltransferase;dTDP-glucose pyrophosphorylase (DTDPGLUCOSEPP-RXN), EC 2.7.7.24
   alpha-D-glucopyranose 1-phosphate + H+ + dTTP -> dTDP-alpha-D-glucose + diphosphate  (system)
   Genes: WP_004610834.1
2. dTDP-glucose 4,6-dehydratase;dTDP-D-glucose 4,6-dehydratase;dTDP-glucose-4,6-dehydratase (DTDPGLUCDEHYDRAT-RXN), EC 4.2.1.46
   dTDP-alpha-D-glucose -> dTDP-4-dehydro-6-deoxy-alpha-D-glucopyranose + H2O  (system)
   Genes: WP_004610832.1

dTDP-D-forosamine biosynthesis
1. glucose-1-phosphate thymidylyltransferase;dTDP-glucose pyrophosphorylase (DTDPGLUCOSEPP-RXN), EC 2.7.7.24
   alpha-D-glucopyranose 1-phosphate + H+ + dTTP -> dTDP-alpha-D-glucose + diphosphate  (system)
   Genes: WP_004610834.1
2. dTDP-glucose 4,6-dehydratase;dTDP-D-glucose 4,6-dehydratase;dTDP-glucose-4,6-dehydratase (DTDPGLUCDEHYDRAT-RXN), EC 4.2.1.46
   dTDP-alpha-D-glucose -> dTDP-4-dehydro-6-deoxy-alpha-D-glucopyranose + H2O  (system)
   Genes: WP_004610832.1

dTDP-D-olivose, dTDP-D-oliose and dTDP-D-mycarose biosynthesis
1. glucose-1-phosphate thymidylyltransferase;dTDP-glucose pyrophosphorylase (DTDPGLUCOSEPP-RXN), EC 2.7.7.24
   alpha-D-glucopyranose 1-phosphate + H+ + dTTP -> dTDP-alpha-D-glucose + diphosphate  (system)
   Genes: WP_004610834.1
2. dTDP-glucose 4,6-dehydratase;dTDP-D-glucose 4,6-dehydratase;dTDP-glucose-4,6-dehydratase (DTDPGLUCDEHYDRAT-RXN), EC 4.2.1.46
   dTDP-alpha-D-glucose -> dTDP-4-dehydro-6-deoxy-alpha-D-glucopyranose + H2O  (system)
   Genes: WP_004610832.1

dTDP-D-ravidosamine and dTDP-4-acetyl-D-ravidosamine biosynthesis
1. glucose-1-phosphate thymidylyltransferase;dTDP-glucose pyrophosphorylase (DTDPGLUCOSEPP-RXN), EC 2.7.7.24
   alpha-D-glucopyranose 1-phosphate + H+ + dTTP -> dTDP-alpha-D-glucose + diphosphate  (system)
   Genes: WP_004610834.1
2. dTDP-glucose 4,6-dehydratase;dTDP-D-glucose 4,6-dehydratase;dTDP-glucose-4,6-dehydratase (DTDPGLUCDEHYDRAT-RXN), EC 4.2.1.46
   dTDP-alpha-D-glucose -> dTDP-4-dehydro-6-deoxy-alpha-D-glucopyranose + H2O  (system)
   Genes: WP_004610832.1

dTDP-L-megosamine biosynthesis
1. glucose-1-phosphate thymidylyltransferase;dTDP-glucose pyrophosphorylase (DTDPGLUCOSEPP-RXN), EC 2.7.7.24
   alpha-D-glucopyranose 1-phosphate + H+ + dTTP -> dTDP-alpha-D-glucose + diphosphate  (system)
   Genes: WP_004610834.1
2. dTDP-glucose 4,6-dehydratase;dTDP-D-glucose 4,6-dehydratase;dTDP-glucose-4,6-dehydratase (DTDPGLUCDEHYDRAT-RXN), EC 4.2.1.46
   dTDP-alpha-D-glucose -> dTDP-4-dehydro-6-deoxy-alpha-D-glucopyranose + H2O  (system)
   Genes: WP_004610832.1

dTDP-L-mycarose biosynthesis
1. glucose-1-phosphate thymidylyltransferase;dTDP-glucose pyrophosphorylase (DTDPGLUCOSEPP-RXN), EC 2.7.7.24
   alpha-D-glucopyranose 1-phosphate + H+ + dTTP -> dTDP-alpha-D-glucose + diphosphate  (system)
   Genes: WP_004610834.1
2. dTDP-glucose 4,6-dehydratase;dTDP-D-glucose 4,6-dehydratase;dTDP-glucose-4,6-dehydratase (DTDPGLUCDEHYDRAT-RXN), EC 4.2.1.46
   dTDP-alpha-D-glucose -> dTDP-4-dehydro-6-deoxy-alpha-D-glucopyranose + H2O  (system)
   Genes: WP_004610832.1

dTDP-L-olivose biosynthesis
1. glucose-1-phosphate thymidylyltransferase;dTDP-glucose pyrophosphorylase (DTDPGLUCOSEPP-RXN), EC 2.7.7.24
   alpha-D-glucopyranose 1-phosphate + H+ + dTTP -> dTDP-alpha-D-glucose + diphosphate  (system)
   Genes: WP_004610834.1
2. dTDP-glucose 4,6-dehydratase;dTDP-D-glucose 4,6-dehydratase;dTDP-glucose-4,6-dehydratase (DTDPGLUCDEHYDRAT-RXN), EC 4.2.1.46
   dTDP-alpha-D-glucose -> dTDP-4-dehydro-6-deoxy-alpha-D-glucopyranose + H2O  (system)
   Genes: WP_004610832.1

dTDP-N-acetylthomosamine biosynthesis
1. glucose-1-phosphate thymidylyltransferase;dTDP-glucose pyrophosphorylase (DTDPGLUCOSEPP-RXN), EC 2.7.7.24
   alpha-D-glucopyranose 1-phosphate + H+ + dTTP -> dTDP-alpha-D-glucose + diphosphate  (system)
   Genes: WP_004610834.1
2. dTDP-glucose 4,6-dehydratase;dTDP-D-glucose 4,6-dehydratase;dTDP-glucose-4,6-dehydratase (DTDPGLUCDEHYDRAT-RXN), EC 4.2.1.46
   dTDP-alpha-D-glucose -> dTDP-4-dehydro-6-deoxy-alpha-D-glucopyranose + H2O  (system)
   Genes: WP_004610832.1

dTDP-N-acetylviosamine biosynthesis
1. glucose-1-phosphate thymidylyltransferase;dTDP-glucose pyrophosphorylase (DTDPGLUCOSEPP-RXN), EC 2.7.7.24
   alpha-D-glucopyranose 1-phosphate + H+ + dTTP -> dTDP-alpha-D-glucose + diphosphate  (system)
   Genes: WP_004610834.1
2. dTDP-glucose 4,6-dehydratase;dTDP-D-glucose 4,6-dehydratase;dTDP-glucose-4,6-dehydratase (DTDPGLUCDEHYDRAT-RXN), EC 4.2.1.46
   dTDP-alpha-D-glucose -> dTDP-4-dehydro-6-deoxy-alpha-D-glucopyranose + H2O  (system)
   Genes: WP_004610832.1

dTDP-alpha-D-mycaminose biosynthesis
1. glucose-1-phosphate thymidylyltransferase;dTDP-glucose pyrophosphorylase (DTDPGLUCOSEPP-RXN), EC 2.7.7.24
   alpha-D-glucopyranose 1-phosphate + H+ + dTTP -> dTDP-alpha-D-glucose + diphosphate  (system)
   Genes: WP_004610834.1
2. dTDP-glucose 4,6-dehydratase;dTDP-D-glucose 4,6-dehydratase;dTDP-glucose-4,6-dehydratase (DTDPGLUCDEHYDRAT-RXN), EC 4.2.1.46
   dTDP-alpha-D-glucose -> dTDP-4-dehydro-6-deoxy-alpha-D-glucopyranose + H2O  (system)
   Genes: WP_004610832.1

dTDP-beta-L-4-epi-vancosamine biosynthesis
1. glucose-1-phosphate thymidylyltransferase;dTDP-glucose pyrophosphorylase (DTDPGLUCOSEPP-RXN), EC 2.7.7.24
   alpha-D-glucopyranose 1-phosphate + H+ + dTTP -> dTDP-alpha-D-glucose + diphosphate  (system)
   Genes: WP_004610834.1
2. dTDP-glucose 4,6-dehydratase;dTDP-D-glucose 4,6-dehydratase;dTDP-glucose-4,6-dehydratase (DTDPGLUCDEHYDRAT-RXN), EC 4.2.1.46
   dTDP-alpha-D-glucose -> dTDP-4-dehydro-6-deoxy-alpha-D-glucopyranose + H2O  (system)
   Genes: WP_004610832.1

dTDP-beta-L-digitoxose biosynthesis
1. glucose-1-phosphate thymidylyltransferase;dTDP-glucose pyrophosphorylase (DTDPGLUCOSEPP-RXN), EC 2.7.7.24
   alpha-D-glucopyranose 1-phosphate + H+ + dTTP -> dTDP-alpha-D-glucose + diphosphate  (system)
   Genes: WP_004610834.1
2. dTDP-glucose 4,6-dehydratase;dTDP-D-glucose 4,6-dehydratase;dTDP-glucose-4,6-dehydratase (DTDPGLUCDEHYDRAT-RXN), EC 4.2.1.46
   dTDP-alpha-D-glucose -> dTDP-4-dehydro-6-deoxy-alpha-D-glucopyranose + H2O  (system)
   Genes: WP_004610832.1

DIBOA-glucoside biosynthesis
1. Indole-3-glycerol phosphate lyase;;indoleglycerol phosphate aldolase;indole-3-glycerol phosphate lyase (RXN0-2381), EC 4.1.2.8
   (1S,2R)-1-C-(indol-3-yl)glycerol 3-phosphate <-> D-glyceraldehyde 3-phosphate + indole  (system)
   Genes: WP_004608903.1

L-alanine degradation II (to D-lactate)
1. alanine aminotransferase;alanine:2-oxoglutarate aminotransferase;alanine transaminase;glutamatemdashpyruvate aminotransferase;L-alanine:2-oxoglutarate aminotransferase (ALANINE-AMINOTRANSFERASE-RXN), EC 2.6.1.2
   2-oxoglutarate + L-alanine <-> L-glutamate + pyruvate  (system)
   Genes: WP_004609172.1 or WP_004609901.1
2. D-lactate dehydrogenase (DLACTDEHYDROGNAD-RXN), EC 1.1.1.28
   NADH + H+ + pyruvate -> (R)-lactate + NAD+  (system)
   Genes: WP_004609834.1

vancomycin resistance I
1. D-lactate dehydrogenase (DLACTDEHYDROGNAD-RXN), EC 1.1.1.28
   NADH + H+ + pyruvate -> (R)-lactate + NAD+  (system)
   Genes: WP_004609834.1

polymyxin resistance
1. UDP-beta-L-threo-pentapyranos-4-ulose aminotransferase;UDP-4-amino-4-deoxy-L-arabinose aminotransferase (RXN0-1863), EC 2.6.1.92, 2.6.1.87
   2-oxoglutarate + UDP-4-amino-4-deoxy-beta-L-arabinopyranose <-> UDP-beta-L-threo-pentapyranos-4-ulose + L-glutamate  (system)
   Genes: WP_004609265.1

nicotinate degradation III
1. dimethylmaleate hydratase (DIMETHYLMALEATE-HYDRATASE-RXN), EC 4.2.1.85
   (2R,3S)-2,3-dimethylmalate <-> dimethylmaleate + H2O  (system)
   Genes: WP_004610958.1 or WP_004610959.1

L-isoleucine biosynthesis IV
1. 2,3-dihydroxy-3-methylvalerate hydro-lyase;(R)-2,3-dihydroxy-3-methylpentanoate dehydratase;dihydroxy-acid dehydratase (DIHYDROXYMETVALDEHYDRAT-RXN), EC 4.2.1.9
   (R)-2,3-dihydroxy-3-methylpentanoate -> (S)-3-methyl-2-oxopentanoate + H2O  (system)
   Genes: WP_004610961.1
2. (S)-2-aceto-2-hydroxybutanoate synthase;acetohydroxybutanoate synthase;pyruvate:2-oxobutanoate acetaldehydetransferase (decarboxylating) (ACETOOHBUTSYN-RXN), EC 2.2.1.6
   2-oxobutanoate + H+ + pyruvate -> (S)-2-aceto-2-hydroxybutanoate + CO2  (system)
   Genes: WP_004610956.1 or WP_004610962.1

CMP-pseudaminate biosynthesis
1. UDP-2-acetamido-2,6-dideoxy-beta-L-arabino-hex-4-ulose aminotransferase (RXN-9999), EC 2.6.1.92
   2-oxoglutarate + UDP-4-amino-4,6-dideoxy-N-acetyl-beta-L-altrosamine <-> UDP-2-acetamido-2,6-dideoxy-beta-L-arabino-hex-4-ulose + L-glutamate  (system)
   Genes: WP_004609265.1
2. UDP-N-acetylglucosamine 4,6-dehydratase;UDP-N-acetylglucosamine 4,6-dehydratase (configuration-inverting) (RXN-9998), EC 4.2.1.115
   UDP-N-acetyl-alpha-D-glucosamine -> UDP-2-acetamido-2,6-dideoxy-beta-L-arabino-hex-4-ulose + H2O  (system)
   Genes: WP_004608763.1 or WP_004610418.1

CMP-diacetamido-8-epilegionaminic acid biosynthesis
1. UDP-N-acetylglucosamine 4,6-dehydratase;UDP-N-acetylglucosamine 4,6-dehydratase (configuration-inverting) (RXN-9998), EC 4.2.1.115
   UDP-N-acetyl-alpha-D-glucosamine -> UDP-2-acetamido-2,6-dideoxy-beta-L-arabino-hex-4-ulose + H2O  (system)
   Genes: WP_004608763.1 or WP_004610418.1

UDP-N-acetyl-beta-L-quinovosamine biosynthesis
1. UDP-N-acetylglucosamine 4,6-dehydratase;UDP-N-acetylglucosamine 4,6-dehydratase (configuration-inverting) (RXN-9998), EC 4.2.1.115
   UDP-N-acetyl-alpha-D-glucosamine -> UDP-2-acetamido-2,6-dideoxy-beta-L-arabino-hex-4-ulose + H2O  (system)
   Genes: WP_004608763.1 or WP_004610418.1
2. UDP-2-acetamido-2,6-dideoxy-beta-L-arabino-hex-4-ulose 3-epimerase (RXN-14759)
   UDP-2-acetamido-2,6-dideoxy-beta-L-arabino-hex-4-ulose -> UDP-2-acetamido-2,6-dideoxy-beta-L-lyxo-4-hexulose  (system)
   Genes: WP_004608754.1 or WP_039903773.1 or WP_039904666.1
   Evidence: PMID 12464616

superpathway of UDP-N-acetylglucosamine-derived O-antigen building blocks biosynthesis
1. UDP-N-acetylglucosamine 4,6-dehydratase;UDP-N-acetylglucosamine 4,6-dehydratase (configuration-inverting) (RXN-9998), EC 4.2.1.115
   UDP-N-acetyl-alpha-D-glucosamine -> UDP-2-acetamido-2,6-dideoxy-beta-L-arabino-hex-4-ulose + H2O  (system)
   Genes: WP_004608763.1 or WP_004610418.1

tetrahydrofolate biosynthesis
1. dihydrofolate synthetase;folylpolyglutamate synthase (DIHYDROFOLATESYNTH-RXN), EC 6.3.2.12
   7,8-dihydropteroate + ATP + L-glutamate -> ADP + 7,8-dihydrofolate monoglutamate + H+ + phosphate  (system)
   Genes: WP_004610155.1
2. dihydrofolate reductase (DIHYDROFOLATEREDUCT-RXN), EC 1.5.1.3
   DIHYDROFOLATE-GLU-N + NADPH + H+ -> NADP+ + H4PteGlun  (system)
   Genes: WP_004610278.1

phosphatidate metabolism, as a signaling molecule
1. diacylglycerol kinase (DIACYLGLYKIN-RXN), EC 2.7.1.107
   ATP + 1,2-Diacyl-sn-glycerol -> ADP + 1-acyl-2-hexadecenoyl-sn-glycero-3-phosphate + H+  (system)
   Genes: WP_004609027.1

guanosine deoxyribonucleotides de novo biosynthesis I
1. dGDP kinase (DGDPKIN-RXN), EC 2.7.4.6
   ATP + dGDP -> ADP + dGTP  (system)
   Genes: WP_004610092.1

guanosine deoxyribonucleotides de novo biosynthesis II
1. dGDP kinase (DGDPKIN-RXN), EC 2.7.4.6
   ATP + dGDP -> ADP + dGTP  (system)
   Genes: WP_004610092.1

purine deoxyribonucleosides degradation II
1. deoxyinosine phosphorylase (DEOXYINOPHOSPHOR-RXN), EC 2.4.2.1
   2'-deoxyinosine + phosphate <-> 2-deoxy-alpha-D-ribose 1-phosphate + hypoxanthine  (system)
   Genes: WP_004609472.1
2. deoxyguanosine phosphorylase (DEOXYGUANPHOSPHOR-RXN), EC 2.4.2.1
   2'-deoxyguanosine + phosphate <-> 2-deoxy-alpha-D-ribose 1-phosphate + guanine  (system)
   Genes: WP_004609472.1

N6-L-threonylcarbamoyladenosine37-modified tRNA biosynthesis
1. N6-L-threonylcarbamoyladenine synthase (RXN-14570), EC 2.3.1.234
   (L-threonylcarbamoyl)adenylate + 16S -rRNA adenine -> AMP + N6-L-threonylcarbamoyladenine37-tRNAs  (system)
   Genes: WP_004610249.1

2'-deoxy-alpha-D-ribose 1-phosphate degradation
1. deoxyribose 1,5-phosphomutase;phosphodeoxyribomutase (D-PPENTOMUT-RXN), EC 5.4.2.7
   2-deoxy-alpha-D-ribose 1-phosphate <-> DEOXY-RIBOSE-5P  (system)
   Genes: WP_004609783.1
2. acetaldehyde dehydrogenase (acylating);acetaldehyde dehydrogenase (acetylating);acylating aldehyde dehydrogenase (ACETALD-DEHYDROG-RXN), EC 1.2.1.10
   acetaldehyde + CoA + NAD+ <-> acetyl-CoA + NADH + H+  (system)
   Genes: WP_004610180.1

pyrimidine ribonucleosides degradation
1. cytidine deaminase (CYTIDEAM2-RXN), EC 3.5.4.5
   cytidine + H+ + H2O -> ammonium + uridine  (system)
   Genes: WP_004610340.1
2. uridine phosphorylase (URPHOS-RXN), EC 2.4.2.2, 2.4.2.3
   phosphate + uridine <-> alpha-D-ribose-1-phosphate + uracil  (system)
   Genes: WP_050752823.1

pyrimidine ribonucleosides salvage I
1. cytidine deaminase (CYTIDEAM2-RXN), EC 3.5.4.5
   cytidine + H+ + H2O -> ammonium + uridine  (system)
   Genes: WP_004610340.1

pyrimidine ribonucleosides salvage II
1. cytidine deaminase (CYTIDEAM2-RXN), EC 3.5.4.5
   cytidine + H+ + H2O -> ammonium + uridine  (system)
   Genes: WP_004610340.1

UTP and CTP dephosphorylation I
1. CTP synthetase;CTP synthase (CTPSYN-RXN), EC 6.3.4.2
   ATP + L-glutamine + UTP + H2O -> ADP + CTP + L-glutamate + 2 H+ + phosphate  (system)
   Genes: WP_004609960.1

UTP and CTP dephosphorylation II
1. CTP synthetase;CTP synthase (CTPSYN-RXN), EC 6.3.4.2
   ATP + L-glutamine + UTP + H2O -> ADP + CTP + L-glutamate + 2 H+ + phosphate  (system)
   Genes: WP_004609960.1

L-phenylalanine biosynthesis I
1. chorismate mutase (CHORISMATEMUT-RXN), EC 5.4.99.5
   chorismate <-> prephenate  (system)
   Genes: WP_004610288.1
2. prephenate dehydratase (PREPHENATEDEHYDRAT-RXN), EC 4.2.1.51
   prephenate + H+ <-> CO2 + 3-phenyl-2-oxopropanoate + H2O  (system)
   Genes: WP_004610288.1

L-phenylalanine biosynthesis II
1. chorismate mutase (CHORISMATEMUT-RXN), EC 5.4.99.5
   chorismate <-> prephenate  (system)
   Genes: WP_004610288.1

L-tyrosine biosynthesis I
1. chorismate mutase (CHORISMATEMUT-RXN), EC 5.4.99.5
   chorismate <-> prephenate  (system)
   Genes: WP_004610288.1

L-tyrosine biosynthesis II
1. chorismate mutase (CHORISMATEMUT-RXN), EC 5.4.99.5
   chorismate <-> prephenate  (system)
   Genes: WP_004610288.1

L-tyrosine biosynthesis III
1. chorismate mutase (CHORISMATEMUT-RXN), EC 5.4.99.5
   chorismate <-> prephenate  (system)
   Genes: WP_004610288.1

bacilysin biosynthesis
1. chorismate mutase (CHORISMATEMUT-RXN), EC 5.4.99.5
   chorismate <-> prephenate  (system)
   Genes: WP_004610288.1

salinosporamide A biosynthesis
1. chorismate mutase (CHORISMATEMUT-RXN), EC 5.4.99.5
   chorismate <-> prephenate  (system)
   Genes: WP_004610288.1
2. 5-chloro-5-deoxyribose 1 phosphate phosphatase (RXN-11716)
   5-chloro-5-deoxyribose 1-phosphate + H2O -> 5-chloro-5-deoxy-D-ribose + phosphate  (system)
   Genes: WP_004609921.1
   Evidence: PMID 19590008

glycocholate metabolism (bacteria)
1. glycocholate hydrolase (CHOLOYLGLYCINE-HYDROLASE-RXN), EC 3.5.1.24
   glycocholate + H2O -> cholate + glycine  (system)
   Genes: WP_004610567.1

CMP phosphorylation
1. CMP kinase;cytidine monophosphate kinase (RXN-11832), EC 2.7.4.14, 2.7.4.25
   ATP + CMP <-> ADP + CDP  (system)
   Genes: WP_004609143.1
2. CDP kinase (CDPKIN-RXN), EC 2.7.4.6
   ATP + CDP -> ADP + CTP  (system)
   Genes: WP_004610092.1

tunicamycin biosynthesis
1. UTP diphosphatase;UTP pyrophosphatase (RXN-14139), EC 3.6.1.9
   UTP + H2O -> diphosphate + H+ + UMP  (system)
   Genes: WP_004609225.1
   Evidence: PMID 12218018

cardiolipin biosynthesis I
1. cardiolipin synthase (CARDIOLIPSYN-RXN)
   2 L-1-PHOSPHATIDYL-GLYCEROL -> CARDIOLIPIN + glycerol  (system)
   Genes: WP_004610634.1
2. CDP-diacylglycerol glycerol-3-phosphate 3-phosphatidyltransferase;phosphatidylglycerophosphate synthase;CDP-diacylglycerol--glycerol-3-phosphate 3-phosphatidyltransferase;phosphatidylglycerolphosphate synthase (PHOSPHAGLYPSYN-RXN), EC 2.7.8.5
   CDP-DAG + sn-glycerol 3-phosphate -> CMP + 1-(3-sn-phosphatidyl)-sn-glycerol 3-phosphate + H+  (system)
   Genes: WP_004609916.1

3-dehydroquinate biosynthesis II (archaea)
1. aspartate kinase;aspartokinase (ASPARTATEKIN-RXN), EC 2.7.2.4
   ATP + L-aspartate -> ADP + L-aspartyl-4-phosphate  (system)
   Genes: WP_004609401.1 or WP_039904016.1
2. aspartate semialdehyde dehydrogenase;aspartate-beta-semialdehyde dehydrogenase;aspartate-semialdehyde dehydrogenase (ASPARTATE-SEMIALDEHYDE-DEHYDROGENASE-RXN), EC 1.2.1.11
   L-aspartate 4-semialdehyde + NADP+ + phosphate <-> L-aspartyl-4-phosphate + NADPH + H+  (system)
   Genes: WP_004609400.1

L-homoserine biosynthesis
1. aspartate kinase;aspartokinase (ASPARTATEKIN-RXN), EC 2.7.2.4
   ATP + L-aspartate -> ADP + L-aspartyl-4-phosphate  (system)
   Genes: WP_004609401.1 or WP_039904016.1
2. aspartate semialdehyde dehydrogenase;aspartate-beta-semialdehyde dehydrogenase;aspartate-semialdehyde dehydrogenase (ASPARTATE-SEMIALDEHYDE-DEHYDROGENASE-RXN), EC 1.2.1.11
   L-aspartate 4-semialdehyde + NADP+ + phosphate <-> L-aspartyl-4-phosphate + NADPH + H+  (system)
   Genes: WP_004609400.1

ectoine biosynthesis
1. aspartate kinase;aspartokinase (ASPARTATEKIN-RXN), EC 2.7.2.4
   ATP + L-aspartate -> ADP + L-aspartyl-4-phosphate  (system)
   Genes: WP_004609401.1 or WP_039904016.1
2. aspartate semialdehyde dehydrogenase;aspartate-beta-semialdehyde dehydrogenase;aspartate-semialdehyde dehydrogenase (ASPARTATE-SEMIALDEHYDE-DEHYDROGENASE-RXN), EC 1.2.1.11
   L-aspartate 4-semialdehyde + NADP+ + phosphate <-> L-aspartyl-4-phosphate + NADPH + H+  (system)
   Genes: WP_004609400.1

grixazone biosynthesis
1. aspartate kinase;aspartokinase (ASPARTATEKIN-RXN), EC 2.7.2.4
   ATP + L-aspartate -> ADP + L-aspartyl-4-phosphate  (system)
   Genes: WP_004609401.1 or WP_039904016.1
2. aspartate semialdehyde dehydrogenase;aspartate-beta-semialdehyde dehydrogenase;aspartate-semialdehyde dehydrogenase (ASPARTATE-SEMIALDEHYDE-DEHYDROGENASE-RXN), EC 1.2.1.11
   L-aspartate 4-semialdehyde + NADP+ + phosphate <-> L-aspartyl-4-phosphate + NADPH + H+  (system)
   Genes: WP_004609400.1

norspermidine biosynthesis
1. aspartate kinase;aspartokinase (ASPARTATEKIN-RXN), EC 2.7.2.4
   ATP + L-aspartate -> ADP + L-aspartyl-4-phosphate  (system)
   Genes: WP_004609401.1 or WP_039904016.1
2. aspartate semialdehyde dehydrogenase;aspartate-beta-semialdehyde dehydrogenase;aspartate-semialdehyde dehydrogenase (ASPARTATE-SEMIALDEHYDE-DEHYDROGENASE-RXN), EC 1.2.1.11
   L-aspartate 4-semialdehyde + NADP+ + phosphate <-> L-aspartyl-4-phosphate + NADPH + H+  (system)
   Genes: WP_004609400.1

L-asparagine degradation I
1. L-asparaginase (ASPARAGHYD-RXN), EC 3.5.1.38, 3.5.1.1
   L-asparagine + H2O -> ammonium + L-aspartate  (system)
   Genes: WP_004608872.1

superpathway of L-aspartate and L-asparagine biosynthesis
1. L-asparaginase (ASPARAGHYD-RXN), EC 3.5.1.38, 3.5.1.1
   L-asparagine + H2O -> ammonium + L-aspartate  (system)
   Genes: WP_004608872.1

L-asparagine biosynthesis II
1. L-aspartate:ammonia ligase (AMP-forming);asparagine synthetase (ASNSYNA-RXN), EC 6.3.1.1
   ammonium + ATP + L-aspartate -> AMP + L-asparagine + diphosphate + H+  (system)
   Genes: WP_004609690.1

nitric oxide biosynthesis II (mammals)
1. arginosuccinate synthetase;argininosuccinate synthase (ARGSUCCINSYN-RXN), EC 6.3.4.5
   ATP + L-aspartate + L-citrulline -> AMP + L-arginino-succinate + diphosphate + H+  (system)
   Genes: WP_004609608.1
2. argininosuccinate lyase;argininosuccinase (ARGSUCCINLYA-RXN), EC 4.3.2.1
   L-arginino-succinate <-> L-arginine + fumarate  (system)
   Genes: WP_004609607.1

4-hydroxy-2(1H)-quinolone biosynthesis
1. anthranilate synthase (ANTHRANSYN-RXN), EC 4.1.3.27
   chorismate + L-glutamine <-> anthranilate + L-glutamate + H+ + pyruvate  (system)
   Genes: WP_004608897.1 or WP_004608898.1 or WP_004608899.1

acridone alkaloid biosynthesis
1. anthranilate synthase (ANTHRANSYN-RXN), EC 4.1.3.27
   chorismate + L-glutamine <-> anthranilate + L-glutamate + H+ + pyruvate  (system)
   Genes: WP_004608897.1 or WP_004608898.1 or WP_004608899.1

staphyloxanthin biosynthesis
1. 4,4'-diaponeurosporenal dehydrogenase (RXN-9307)
   4,4'-diaponeurosporenal + NAD+ + H2O -> 4,4'-diaponeurosporenoate + NADH + 2 H+  (system)
   Genes: WP_004609425.1

acetaldehyde biosynthesis I
1. alcohol dehydrogenase;ethanol dehydrogenase;NAD-dependent alcohol dehydrogenase;ethanol:NAD+ oxidoreductase (ALCOHOL-DEHYDROG-RXN), EC 1.1.1.1
   ethanol + NAD+ <-> acetaldehyde + NADH + H+  (system)
   Genes: WP_004610180.1

chitin degradation to ethanol
1. alcohol dehydrogenase;ethanol dehydrogenase;NAD-dependent alcohol dehydrogenase;ethanol:NAD+ oxidoreductase (ALCOHOL-DEHYDROG-RXN), EC 1.1.1.1
   ethanol + NAD+ <-> acetaldehyde + NADH + H+  (system)
   Genes: WP_004610180.1

ethanol degradation I
1. alcohol dehydrogenase;ethanol dehydrogenase;NAD-dependent alcohol dehydrogenase;ethanol:NAD+ oxidoreductase (ALCOHOL-DEHYDROG-RXN), EC 1.1.1.1
   ethanol + NAD+ <-> acetaldehyde + NADH + H+  (system)
   Genes: WP_004610180.1
2. acetaldehyde dehydrogenase (acylating);acetaldehyde dehydrogenase (acetylating);acylating aldehyde dehydrogenase (ACETALD-DEHYDROG-RXN), EC 1.2.1.10
   acetaldehyde + CoA + NAD+ <-> acetyl-CoA + NADH + H+  (system)
   Genes: WP_004610180.1

ethanol degradation II
1. alcohol dehydrogenase;ethanol dehydrogenase;NAD-dependent alcohol dehydrogenase;ethanol:NAD+ oxidoreductase (ALCOHOL-DEHYDROG-RXN), EC 1.1.1.1
   ethanol + NAD+ <-> acetaldehyde + NADH + H+  (system)
   Genes: WP_004610180.1

pyruvate fermentation to ethanol I
1. alcohol dehydrogenase;ethanol dehydrogenase;NAD-dependent alcohol dehydrogenase;ethanol:NAD+ oxidoreductase (ALCOHOL-DEHYDROG-RXN), EC 1.1.1.1
   ethanol + NAD+ <-> acetaldehyde + NADH + H+  (system)
   Genes: WP_004610180.1
2. acetaldehyde dehydrogenase (acylating);acetaldehyde dehydrogenase (acetylating);acylating aldehyde dehydrogenase (ACETALD-DEHYDROG-RXN), EC 1.2.1.10
   acetaldehyde + CoA + NAD+ <-> acetyl-CoA + NADH + H+  (system)
   Genes: WP_004610180.1

pyruvate fermentation to ethanol II
1. alcohol dehydrogenase;ethanol dehydrogenase;NAD-dependent alcohol dehydrogenase;ethanol:NAD+ oxidoreductase (ALCOHOL-DEHYDROG-RXN), EC 1.1.1.1
   ethanol + NAD+ <-> acetaldehyde + NADH + H+  (system)
   Genes: WP_004610180.1

L-alanine biosynthesis I
1. alanine racemase (ALARACECAT-RXN), EC 5.1.1.1
   L-alanine <-> D-alanine  (system)
   Genes: WP_039903932.1

L-alanine degradation I
1. alanine racemase (ALARACECAT-RXN), EC 5.1.1.1
   L-alanine <-> D-alanine  (system)
   Genes: WP_039903932.1

C4 photosynthetic carbon assimilation cycle, NAD-ME type
1. alanine aminotransferase;alanine:2-oxoglutarate aminotransferase;alanine transaminase;glutamatemdashpyruvate aminotransferase;L-alanine:2-oxoglutarate aminotransferase (ALANINE-AMINOTRANSFERASE-RXN), EC 2.6.1.2
   2-oxoglutarate + L-alanine <-> L-glutamate + pyruvate  (system)
   Genes: WP_004609172.1 or WP_004609901.1
2. aspartate aminotransferase;aspartate transaminase (ASPAMINOTRANS-RXN), EC 2.6.1.1
   2-oxoglutarate + L-aspartate <-> L-glutamate + oxaloacetate  (system)
   Genes: WP_039903621.1

C4 photosynthetic carbon assimilation cycle, PEPCK type
1. alanine aminotransferase;alanine:2-oxoglutarate aminotransferase;alanine transaminase;glutamatemdashpyruvate aminotransferase;L-alanine:2-oxoglutarate aminotransferase (ALANINE-AMINOTRANSFERASE-RXN), EC 2.6.1.2
   2-oxoglutarate + L-alanine <-> L-glutamate + pyruvate  (system)
   Genes: WP_004609172.1 or WP_004609901.1
2. aspartate aminotransferase;aspartate transaminase (ASPAMINOTRANS-RXN), EC 2.6.1.1
   2-oxoglutarate + L-aspartate <-> L-glutamate + oxaloacetate  (system)
   Genes: WP_039903621.1

L-alanine biosynthesis II
1. alanine aminotransferase;alanine:2-oxoglutarate aminotransferase;alanine transaminase;glutamatemdashpyruvate aminotransferase;L-alanine:2-oxoglutarate aminotransferase (ALANINE-AMINOTRANSFERASE-RXN), EC 2.6.1.2
   2-oxoglutarate + L-alanine <-> L-glutamate + pyruvate  (system)
   Genes: WP_004609172.1 or WP_004609901.1

L-alanine degradation III
1. alanine aminotransferase;alanine:2-oxoglutarate aminotransferase;alanine transaminase;glutamatemdashpyruvate aminotransferase;L-alanine:2-oxoglutarate aminotransferase (ALANINE-AMINOTRANSFERASE-RXN), EC 2.6.1.2
   2-oxoglutarate + L-alanine <-> L-glutamate + pyruvate  (system)
   Genes: WP_004609172.1 or WP_004609901.1